One subsystem of EMBL GEMs Lactobacillus versmoldensis DSM 14857 KCTC 3814, a genome-scale metabolic model of Lactobacillus versmoldensis DSM 14857 KCTC 3814: 3 reactions and 1 gene.
The model file names no subsystems; reactions are grouped by the subsystem or pathway that their identifiers have in BiGG, VMH, KEGG or MetaCyc, so a group may be only a fragment of its pathway.

- D-Fructose 1-phosphate <=> Dihydroxyacetone phosphate + D-Glyceraldehyde in the cytosol. D Fructose 1 phosphate D glyceraldehyde 3 phosphate lyase (EC 4.1.2.13), encoded by WP_010624360.1.
- H+ [extracellular space] + L-Rhamnose [extracellular space] => H+ [cytosol] + L-Rhamnose [cytosol]. L-rhamnose transport via proton symport, no gene assigned.
- NAD+ + D-Sorbitol => D-Fructose + H+ + NADH in the cytosol. D sorbitol dehydrogenase  D fructose producing (EC 1.1.1.15), no gene assigned.

Subsystem: Fructose and mannose metabolism